Butirosin and neomycin biosynthesis in Sulfobacillus acidophilus (strain TPY)
Subsystem of Path2Models BMID000000140510, a genome-scale metabolic model of Sulfobacillus acidophilus (strain TPY). It holds 1 reaction and 2 genes.
The model assigns no subsystems; reactions are grouped by the KEGG pathway of their KEGG reaction, so a group may be only a fragment of its pathway. Arrows are two-way because the pipeline did not curate directions.

reaction | equation | compartment | EC | gene rule | PMID
ATP:D-glucose 6-phosphotransferase | H(+) + beta-D-glucose 6-phosphate(2-) + ADP <-> ATP + D-glucopyranose | intracellular | 2.7.1.1, 2.7.1.2 | TPY_1053 or TPY_2021 | -

Genes: TPY_1053, TPY_2021